1358410.3 (emmamglass/PATHGENN): Toluene degradation
Organism: Campylobacter coli 15-537360
4 reactions and 3 genes.
The model file names no subsystems; reactions are grouped by the subsystem or pathway that their identifiers have in BiGG, VMH, KEGG or MetaCyc, so a group may be only a fragment of its pathway.
Identifiers like actn:L083_7156 are KEGG genes, often of other species, which seem to stand in for this genome's matching genes.

1. 4-cresol:acceptor oxidoreductase (methyl-hydroxylating) (rxn14227_c), EC 1.17.99.1
   p-Cresol + H2O + 4 Oxidizedferredoxin <=> p-Hydroxybenzaldehyde + 4 H+ + 4 Reducedferredoxin  (cytosol)
   Genes: actn:L083_7156 or gbi:PG2T_11275

2. 4-Hydroxybenzaldehyde:NADP+ oxidoreductase (rxn00958_c), EC 1.2.1.7
   H2O + NADP + p-Hydroxybenzaldehyde => NADPH + 2 H+ + 4-Hydroxybenzoate  (cytosol)

3. Dienelactone Hydrolase (rxn16084_c), EC 3.1.1.45
   2-Chloro-5-methyl-cis-dienelactone + H2O <=> 2-Chloro-5-methylmaleylacetate + H+  (cytosol)
   Genes: xba:C7S18_18470

4. Dienelactone Hydrolase (rxn16082_c), EC 3.1.1.45
   3-Chloro-2-methylmaleylacetate + H+ => 3-Chloro-2-methyldienelactone + H2O  (cytosol)
   Genes: xba:C7S18_18470

Genes: actn:L083_7156, gbi:PG2T_11275, xba:C7S18_18470